AGORA2 Streptococcus pneumoniae SP6 BS73: Urea cycle
Organism: Streptococcus pneumoniae SP6 BS73
4 reactions and 2 genes.

- L-Glutamate 5-semialdehyde → 1-Pyrroline-5-carboxylate + H2O + H+ in the cytosol. L-Glutamate 5-Semialdehyde Dehydratase (Spontaneous), no gene assigned. Rhea 28237; KEGG R03314; MetaNetX MNXR99897.
- Carbamoyl phosphate + Ornithine ⇌ L-citrulline + H+ + phosphate in the cytosol. ornithine carbamoyltransferase (EC 2.1.3.3), encoded by 406557.5.971_21.peg. MetaNetX MNXR51003.
- H+ + Ornithine → CO2 + Putrescine in the cytosol. Ornithine Decarboxylase (EC 4.1.1.17), no gene assigned. Rhea 22967; KEGG R00670; MetaNetX MNXR102209.
- S-Adenosylmethioninamine + Putrescine → 5-Methylthioadenosine + H+ + Spermidine in the cytosol. Spermidine Synthase (EC 2.5.1.16), encoded by CGSSP6BS73_RS16185. KEGG R01920; MetaNetX MNXR95860.